One subsystem of EMBL GEMs Actinomyces oris T14V, a genome-scale metabolic model of Actinomyces oris T14V: 6 reactions and 7 genes.
The model file names no subsystems; reactions are grouped by the subsystem or pathway that their identifiers have in BiGG, VMH, KEGG or MetaCyc, so a group may be only a fragment of its pathway.

- L-Alanine <-> D-Alanine in the cytosol. Alanine racemase (EC 5.1.1.1), encoded by WP_060956645.1.
- 2-Oxoglutarate + L-Alanine <-> L-Glutamate + Pyruvate in the cytosol. L-alanine transaminase (EC 2.6.1.2), encoded by WP_060957079.1 or WP_060957813.1 or WP_081093112.1.
- 2-Oxoglutarate + L-Aspartate <-> L-Glutamate + Oxaloacetate in the cytosol. Aspartate transaminase (EC 2.6.1.1), encoded by WP_010614513.1 or WP_060957813.1 or WP_081093112.1.
- L-Asparagine + H2O -> L-Aspartate + Ammonium in the cytosol. L-asparaginase (EC 3.5.1.38), encoded by WP_060956870.1.
- L-Aspartate -> Fumarate + Ammonium in the cytosol. L-aspartase (EC 4.3.1.1), encoded by WP_060957806.1.
- L-Asparagine + H2O -> L-Aspartate + Ammonium in the periplasm. L-asparaginase (EC 3.5.1.38), encoded by WP_060956870.1.

Genes: WP_060956645.1, WP_060957079.1, WP_060957813.1, WP_081093112.1, WP_060956870.1, WP_060957806.1, WP_010614513.1

Subsystem: Alanine and Aspartate Metabolism